Organism: Bos taurus
Category: Metabolite Pathway / Metabolic
Propagated by homology from SMP0026191

## Reactions among these elements
1. PA(20:0/16:0) + Water => DG(20:0/16:0/0:0) + Phosphate; enzyme: Phosphatidate phosphatase
2. DG(20:0/16:0/0:0) + Octanoyl-CoA => TG(20:0/16:0/8:0) + Coenzyme A; enzyme: Diacylglycerol O-acyltransferase
3. Dihydroxyacetone phosphate + NADH => Glycerol 3-phosphate + NAD; enzyme: Glycerol-3-phosphate dehydrogenase [NAD(+)], cytoplasmic (GPD1)
4. Eicosanoyl-CoA + Glycerol 3-phosphate => Coenzyme A + LysoPA(20:0/0:0); enzyme: Glycerol-3-phosphate acyltransferase (GNPAT)

## Proteins
Glycerol-3-phosphate dehydrogenase [NAD(+)], cytoplasmic (GPD1, Q5EA88)

## Metabolites
Coenzyme A; DG(20:0/16:0/0:0); Dihydroxyacetone phosphate; Eicosanoyl-CoA; Glycerol 3-phosphate; Hydrogen Ion; LysoPA(20:0/0:0); NAD; NADH; Octanoyl-CoA; PA(20:0/16:0); Phosphate; TG(20:0/16:0/8:0); Water

## Description
A triglyceride (TG, triacylglycerol, TAG, or triacylglyceride) is an ester derived from glycerol and three fatty acids. Triglycerides are the main constituents of body fat in humans and other animals, as well as vegetable fat. They are also present in the blood to enable the bidirectional transference of adipose fat and blood glucose from the liver, and are a major component of human skin oils. (Wikipedia) De novo biosynthesis of triglycerides is also known as the phosphatidic acid pathway, and it is mainly associated with the liver and adipose tissue. All membrane-localized enzymes are coloured dark green in the image. First, dihydroxyacetone phosphate (or glycerone phosphate) from glycolysis is used by the cytosolic enzyme glycerol-3-phosphate dehydrogenase [NAD(+)] to synthesize sn-glycerol 3-phosphate. Second, the mitochondrial outer membrane enzyme glycerol-3-phosphate acyltransferase esterifies an acyl-group to the sn-1 position of sn-glycerol 3-phosphate to form 1-acyl-sn-glycerol 3-phosphate (lysophosphatidic acid or LPA). The next three steps are localized to the endoplasmic reticulum membrane. The enzyme 1-acyl-sn-glycerol-3-phosphate acyltransferase converts LPA into phosphatidic acid (1,2-diacyl-sn-glycerol 3-phosphate) by esterifying an acyl-group to the sn-2 position of the glycerol backbone. Next, magnesium-dependent phosphatidate phosphatase catalyzes the conversion of phosphatidic acid into diacylglycerol. Last, the enzyme diacylglycerol O-acyltransferase synthesizes triacylglycerol from diacylglycerol and a fatty acyl-CoA.

## References
PMID 16305752, PMID 16276094, PMID 11860120, PMID 19393038, PMID 11827942, PMID 12077321

Pathway: De Novo Triacylglycerol Biosynthesis TG(20:0/16:0/8:0) (SMP0158250, PW159919)